One subsystem of KBase model GCF_000236685.1, a genome-scale metabolic model of Sphaerochaeta pleomorpha str. Grapes: 10 reactions and 11 genes.
The model file names no subsystems; reactions are grouped by the subsystem or pathway that their identifiers have in BiGG, VMH, KEGG or MetaCyc, so a group may be only a fragment of its pathway.

1. (S)-Malate:NADP+ oxidoreductase(oxaloacetate-decarboxylating), EC 1.1.1.40
   NADP + L-Malate -> NADPH + CO2 + Pyruvate  (cytosol)
   Genes: SPIGRAPES_RS06765

2. (R)-Lactate:ferricytochrome-c 2-oxidoreductase, EC 1.1.2.4
   2 Cytochrome c3+ + D-Lactate <-> Pyruvate + 2 H+ + 2 Cytochrome c2+  (cytosol)
   Genes: SPIGRAPES_RS06015 and SPIGRAPES_RS11430

3. ATP:pyruvate,water phosphotransferase, EC 2.7.9.2
   H2O + ATP + Pyruvate -> Phosphate + AMP + Phosphoenolpyruvate + 3 H+  (cytosol)
   Genes: SPIGRAPES_RS09250

4. ATP:pyruvate,phosphate phosphotransferase, EC 2.7.9.1
   ATP + Phosphate + Pyruvate <-> PPi + AMP + Phosphoenolpyruvate + 2 H+  (cytosol)
   Genes: SPIGRAPES_RS02690

5. phosphate:oxaloacetate carboxy-lyase (adding phosphate;phosphoenolpyruvate-forming), EC 4.1.1.31
   H2O + CO2 + Phosphoenolpyruvate -> Phosphate + Oxaloacetate + H+  (cytosol)

6. oxaloacetate carboxy-lyase (pyruvate-forming), EC 1.1.1.38, 1.1.1.40, 4.1.1.112
   Oxaloacetate + H+ -> CO2 + Pyruvate  (cytosol)
   Genes: SPIGRAPES_RS07285 and SPIGRAPES_RS06925

7. (R)-Lactate:NAD+ oxidoreductase, EC 1.1.1.28
   NAD + D-Lactate <-> NADH + Pyruvate + H+  (cytosol)
   Genes: SPIGRAPES_RS06015 and SPIGRAPES_RS11430

8. Acetyl-CoA:formate C-acetyltransferase, EC 2.3.1.54
   Acetyl-CoA + Formate <-> CoA + Pyruvate  (cytosol)
   Genes: SPIGRAPES_RS04130 or SPIGRAPES_RS04135

9. (R)-S-Lactoylglutathione hydrolase, EC 3.1.2.6
   H2O + (R)-S-Lactoylglutathione -> GSH + H+ + D-Lactate  (cytosol)
   Genes: SPIGRAPES_RS05595

10. (R)-S-Lactoylglutathione methylglyoxal-lyase (isomerizing), EC 4.4.1.5
   (R)-S-Lactoylglutathione <-> GSH + 2-Oxopropanal  (cytosol)
   Genes: SPIGRAPES_RS07315

Subsystem: Pyruvate metabolism